1841867.273 (emmamglass/ProbioticsAndWomensHealth): Glutathione metabolism
Organism: Merdimmobilis hominis
5 reactions and 3 genes.
The model file names no subsystems; reactions are grouped by the subsystem or pathway that their identifiers have in BiGG, VMH, KEGG or MetaCyc, so a group may be only a fragment of its pathway.
Identifiers like bagr:BA6348_25795 are KEGG genes, often of other species, which seem to stand in for this genome's matching genes.

1. (5-Glutamyl)-peptide:amino-acid 5-glutamyltransferase, EC 2.3.2.2
   R-S-Glutathione + H2O <=> R-S-Cysteinylglycine + L-Glutamate  (cytosol)
   Genes: bagr:BA6348_25795

2. Glutathione Gamma-Glutamylaminopeptidase, EC 2.3.2.2, 3.4.19.13
   H2O + GSH <=> L-Glutamate + Cys-Gly  (cytosol)
   Genes: bagr:BA6348_25795

3. L-cysteinylglycine dipeptidase, EC 3.4.11.1, 3.4.11.2, 3.4.11.23
   Cys-Gly + H2O <=> Glycine + L-Cysteine  (cytosol)
   Genes: cpr:CPR_2115 or caci:CLOAM1498

4. Cytosol Aminopeptidase, EC 3.4.11.1, 3.4.11.2, 3.4.11.23
   R-S-Cysteinylglycine + H2O <=> R-S-Alanine + Glycine  (cytosol)
   Genes: cpr:CPR_2115 or caci:CLOAM1498

5. Glutathione:L-Amino-Acid 5-Glutamyltransferase, EC 2.3.2.2
   L-Amino acid + GSH <=> (5-L-Glutamyl)-L-amino acid + Cys-Gly  (cytosol)
   Genes: bagr:BA6348_25795

Genes: cpr:CPR_2115, caci:CLOAM1498, bagr:BA6348_25795